# Galactose metabolism - Agrobacterium sp. CGMCC 11546
KEGG pathway agrc00052
Organism: Agrobacterium sp. CGMCC 11546 (Prokaryotes > Bacteria > Alphaproteobacteria > Agrobacterium)
Projected from a reference pathway through KEGG orthologs, so not all of it need apply to this organism.
Only part of this genome's gene assignments is listed here.
Class: Metabolism > Carbohydrate metabolism

## Reactions
- UDP-alpha-D-galactose <=> UDP-glucose. UDP-glucose <=> UDP-alpha-D-galactose (R00291, EC 5.1.3.2). Catalysed by UDP-glucose 4-epimerase: galE (GSF67_00975), galE (GSF67_18455).
- D-Galactose => D-Galactono-1,4-lactone. D-Galactose + NAD+ <=> D-Galactono-1,4-lactone + NADH + H+ (R01094, EC 1.1.1.48). Catalysed by galactose dehydrogenase: GSF67_02170.
- D-Galactose => D-Galactono-1,4-lactone. D-Galactose + NADP+ <=> D-Galactono-1,4-lactone + NADPH + H+ (R01097, EC 1.1.1.120, 1.1.1.48). Catalysed by galactose dehydrogenase: GSF67_02170.
- alpha-D-Galactosyl-(1->3)-1D-myo-inositol <=> D-Galactose + myo-Inositol. alpha-D-Galactosyl-(1->3)-1D-myo-inositol + H2O <=> myo-Inositol + D-Galactose (R01194, EC 3.2.1.22). Catalysed by alpha-galactosidase: melA (GSF67_16270), melA (GSF67_16295).
- Raffinose => Sucrose. Raffinose + H2O <=> D-Galactose + Sucrose (R01103, EC 3.2.1.22). Catalysed by alpha-galactosidase: melA.
- Melibiose => D-Galactose + D-Glucose. Melibiose + H2O <=> D-Galactose + D-Glucose (R01101, EC 3.2.1.22). Catalysed by alpha-galactosidase: melA.
- Stachyose => D-Galactose + Raffinose. Stachyose + H2O <=> Raffinose + D-Galactose (R03634, EC 3.2.1.22). Catalysed by alpha-galactosidase: melA.
- D-Gal alpha 1->6D-Gal alpha 1->6D-Glucose => Melibiose + D-Galactose. D-Gal alpha 1->6D-Gal alpha 1->6D-Glucose + H2O <=> D-Galactose + Melibiose (R05549, EC 3.2.1.22). Catalysed by alpha-galactosidase: melA.
- 3-beta-D-Galactosyl-sn-glycerol <=> Glycerol + D-Galactose. 3-beta-D-Galactosyl-sn-glycerol + H2O <=> D-Galactose + Glycerol (R01104, EC 3.2.1.22). Catalysed by alpha-galactosidase: melA.
- Epimelibiose <=> D-Mannose + D-Galactose. Epimelibiose + H2O <=> D-Mannose + D-Galactose (R01329, EC 3.2.1.22). Catalysed by alpha-galactosidase: melA.
- Melibiitol <=> D-Sorbitol + D-Galactose. Melibiitol + H2O <=> D-Sorbitol + D-Galactose (R02926, EC 3.2.1.22). Catalysed by alpha-galactosidase: melA.

## Modules complete in this genome
- UDP-Galf biosynthesis, UDP-Glc => UDP-Galf (M01004)
